Biosynthesis of nucleotide sugars - Moraxella sp. K23
KEGG pathway morx01250
Organism: Moraxella sp. K23 (Prokaryotes > Bacteria > other Gammaproteobacteria > Moraxella)
Derived from the reference map by orthology, which does not show that the pathway is active here.
Only part of this genome's gene assignments is listed here.
Class: Pathway map

## UDP-MurNAc biosynthesis, Fru-6P => UDP-MurNAc (module M00995, complete in this genome)
1) D-Fructose 6-phosphate => D-Glucosamine 6-phosphate. L-Glutamine + D-Fructose 6-phosphate <=> L-Glutamate + D-Glucosamine 6-phosphate (R00768, EC 2.6.1.16). Catalysed by glutamine---fructose-6-phosphate transaminase (isomerizing): glmS (MOXK23_18930).
2) D-Glucosamine 6-phosphate => alpha-D-Glucosamine 1-phosphate. alpha-D-Glucosamine 1-phosphate <=> D-Glucosamine 6-phosphate (R02060, EC 5.4.2.10). Catalysed by phosphoglucosamine mutase: glmM (MOXK23_10660).
3) alpha-D-Glucosamine 1-phosphate => N-Acetyl-alpha-D-glucosamine 1-phosphate. Acetyl-CoA + alpha-D-Glucosamine 1-phosphate <=> CoA + N-Acetyl-alpha-D-glucosamine 1-phosphate (R05332, EC 2.3.1.157). Catalysed by bifunctional UDP-N-acetylglucosamine pyrophosphorylase / glucosamine-1-phosphate N-acetyltransferase: glmU (MOXK23_18940).
4) N-Acetyl-alpha-D-glucosamine 1-phosphate => UDP-N-acetyl-alpha-D-glucosamine. UTP + N-Acetyl-alpha-D-glucosamine 1-phosphate <=> Diphosphate + UDP-N-acetyl-alpha-D-glucosamine (R00416, EC 2.7.7.23). Catalysed by bifunctional UDP-N-acetylglucosamine pyrophosphorylase / glucosamine-1-phosphate N-acetyltransferase: glmU.
5) UDP-N-acetyl-alpha-D-glucosamine => UDP-N-acetyl-3-(1-carboxyvinyl)-D-glucosamine. Phosphoenolpyruvate + UDP-N-acetyl-alpha-D-glucosamine <=> UDP-N-acetyl-3-(1-carboxyvinyl)-D-glucosamine + Orthophosphate (R00660, EC 2.5.1.7). Catalysed by UDP-N-acetylglucosamine 1-carboxyvinyltransferase: murA (MOXK23_03860).
6) UDP-N-acetyl-3-(1-carboxyvinyl)-D-glucosamine => UDP-N-acetylmuramate. UDP-N-acetylmuramate + NAD+ <=> UDP-N-acetyl-3-(1-carboxyvinyl)-D-glucosamine + NADH + H+ (R03191, EC 1.3.1.98). Catalysed by UDP-N-acetylmuramate dehydrogenase: murB (MOXK23_08060). Alternatively: UDP-N-acetylmuramate + NADP+ <=> UDP-N-acetyl-3-(1-carboxyvinyl)-D-glucosamine + NADPH + H+ (R03192, EC 1.3.1.98). Catalysed by UDP-N-acetylmuramate dehydrogenase: murB.

## dTDP-L-Rha biosynthesis, Glc-1P => dTDP-L-Rha (module M00793, complete in this genome)
1) D-Glucose 1-phosphate => dTDP-glucose. dTTP + D-Glucose 1-phosphate <=> Diphosphate + dTDP-glucose (R02328, EC 2.7.7.24). Catalysed by glucose-1-phosphate thymidylyltransferase: rfbA (MOXK23_08360).
2) dTDP-glucose => dTDP-4-oxo-6-deoxy-D-glucose. dTDP-glucose <=> dTDP-4-oxo-6-deoxy-D-glucose + H2O (R06513, EC 4.2.1.46). Catalysed by dTDP-glucose 4,6-dehydratase: rfbB (MOXK23_08340).
3) dTDP-4-oxo-6-deoxy-D-glucose <=> dTDP-4-dehydro-beta-L-rhamnose (R06514, EC 5.1.3.13). Catalysed by dTDP-4-dehydrorhamnose 3,5-epimerase: rfbC (MOXK23_08370).
4) dTDP-4-dehydro-beta-L-rhamnose => dTDP-L-rhamnose. dTDP-L-rhamnose + NADP+ <=> dTDP-4-dehydro-beta-L-rhamnose + NADPH + H+ (R02777, EC 1.1.1.133). Catalysed by dTDP-4-dehydrorhamnose reductase: rfbD (MOXK23_08350).

## CMP-KDO biosynthesis, ribulose-5P => CMP-KDO (module M00063, complete in this genome)
1) D-Ribulose 5-phosphate => D-Arabinose 5-phosphate. Reaction R01530.
2) D-Arabinose 5-phosphate => 3-Deoxy-D-manno-octulosonate 8-phosphate. 3-Deoxy-D-manno-octulosonate 8-phosphate + Orthophosphate <=> Phosphoenolpyruvate + D-Arabinose 5-phosphate + H2O (R03254, EC 2.5.1.55). Catalysed by 2-dehydro-3-deoxyphosphooctonate aldolase (KDO 8-P synthase): kdsA (MOXK23_15900).
3) 3-Deoxy-D-manno-octulosonate 8-phosphate => 3-Deoxy-D-manno-octulosonate. 3-Deoxy-D-manno-octulosonate 8-phosphate + H2O <=> 3-Deoxy-D-manno-octulosonate + Orthophosphate (R03350, EC 3.1.3.45). Catalysed by 3-deoxy-D-manno-octulosonate 8-phosphate phosphatase (KDO 8-P phosphatase): MOXK23_13150.
4) 3-Deoxy-D-manno-octulosonate => CMP-3-deoxy-D-manno-octulosonate. CTP + 3-Deoxy-D-manno-octulosonate <=> Diphosphate + CMP-3-deoxy-D-manno-octulosonate (R03351, EC 2.7.7.38). Catalysed by 3-deoxy-manno-octulosonate cytidylyltransferase (CMP-KDO synthetase): kdsB (MOXK23_09430).

## Further reactions
- UDP-N-acetyl-alpha-D-glucosamine => UDP-2-acetamido-2,6-dideoxy-beta-L-arabino-hexos-4-ulose. UDP-N-acetyl-alpha-D-glucosamine <=> UDP-2-acetamido-2,6-dideoxy-beta-L-arabino-hexos-4-ulose + H2O (R09697, EC 4.2.1.115). Catalysed by UDP-N-acetylglucosamine 4,6-dehydratase: pseB (MOXK23_05330).
- D-Mannose 6-phosphate <=> D-Mannose 1-phosphate (R01818, EC 5.4.2.8). Catalysed by phosphomannomutase: cpsG (MOXK23_20370).
- D-Glucose 1-phosphate => UDP-glucose. UTP + D-Glucose 1-phosphate <=> Diphosphate + UDP-glucose (R00289, EC 2.7.7.9). Catalysed by UTP--glucose-1-phosphate uridylyltransferase: galU (MOXK23_18260).
- UDP-glucose => UDP-glucuronate. UDP-glucose + H2O + 2 NAD+ <=> UDP-glucuronate + 2 NADH + 2 H+ (R00286, EC 1.1.1.22). Catalysed by UDPglucose 6-dehydrogenase: MOXK23_20380.
- UDP-glucose <=> UDP-alpha-D-galactose (R00291, EC 5.1.3.2). Catalysed by UDP-glucose 4-epimerase: galE (MOXK23_18230).
- alpha-D-Glucose 6-phosphate <=> D-Fructose 6-phosphate (R13199, EC 5.3.1.9). Catalysed by glucose-6-phosphate isomerase: pgi (MOXK23_18250).

## Modules complete in this genome
- CMP-KDO biosynthesis, ribulose-5P => CMP-KDO (M00063)
- dTDP-L-Rha biosynthesis, Glc-1P => dTDP-L-Rha (M00793)
- UDP-GlcNAc biosynthesis, prokaryotes, Fru-6P => UDP-GlcNAc (M00909)
- UDP-MurNAc biosynthesis, Fru-6P => UDP-MurNAc (M00995)
